One subsystem of NT5008 (franciscozorrilla/melanie_screen_GEMs), a genome-scale metabolic model of an organism or community that the file does not name: 5 reactions and 2 genes.
The model file names no subsystems; reactions are grouped by the subsystem or pathway that their identifiers have in BiGG, VMH, KEGG or MetaCyc, so a group may be only a fragment of its pathway.

1. Dehydroshikimate dehydratase, EC 4.2.1.118
   3-Dehydroshikimate -> H2O + 3,4-Dihydroxybenzoate  (cytosol)

2. Protocatechuate 3 4 dioxygenase, EC 1.13.11.3
   O2 + 3,4-Dihydroxybenzoate -> 2 H+ + Cis,cis-Butadiene-1,2,4-tricarboxylate  (cytosol)

3. MUCCY kt, EC 5.5.1.2
   H+ + Cis,cis-Butadiene-1,2,4-tricarboxylate -> 4-Carboxymuconolactone  (cytosol)

4. 4CMLCL kt, EC 4.1.1.44
   H+ + 4-Carboxymuconolactone -> CO2 + 5-Oxo-4,5-dihydrofuran-2-acetate  (cytosol)
   Genes: NZ_AAXG02000049_1_76

5. 3-oxoadipate enol-lactone hydrolase, EC 3.1.1.24
   H2O + 5-Oxo-4,5-dihydrofuran-2-acetate -> H+ + 3-Oxoadipate  (cytosol)
   Genes: NZ_AAXG02000047_1_187

Subsystem: Aromatic Compounds Degradation, B Ketoadipate pathway